1267754.3 (emmamglass/PATHGENN): Ubiquinone and other terpenoid-quinone biosynthesis
Organism: Corynebacterium urealyticum DSM 7111
16 reactions and 16 genes.
The model file names no subsystems; reactions are grouped by the subsystem or pathway that their identifiers have in BiGG, VMH, KEGG or MetaCyc, so a group may be only a fragment of its pathway.
Gene identifiers with a prefix, such as hlc:CHINAEXTREME06580, appear to be sequence matches in KEGG and can belong to other species.

1. R08774 (rxn15783_c), EC 2.1.1.201
   2-Polyprenyl-6-methoxy-1,4-benzoquinone + S-Adenosyl-L-methionine <=> 2-Polyprenyl-3-methyl-6-methoxy-1,4-benzoquinone + S-Adenosyl-homocysteine + H+  (cytosol)
   Genes: hlc:CHINAEXTREME06580 or kqi:F1D05_16155 or pfu:PF0728 or cur:cu0263

2. S-Adenosyl-L-Methione:Demethylmenaquinone Methyltransferase (rxn06831_c), EC 2.1.1.163
   2dmmq7 + S-Adenosyl-L-methionine <=> mql7 + S-Adenosyl-homocysteine + H+  (cytosol)
   Genes: hlc:CHINAEXTREME06580 or kqi:F1D05_16155 or pfu:PF0728 or cur:cu0263

3. S-adenosyl-L-methione:demethylmenaquinol methyltransferase (rxn16584_c), EC 2.1.1.163
   Demethylmenaquinol + S-Adenosyl-L-methionine <=> Menaquinol + S-Adenosyl-homocysteine + H+  (cytosol)
   Genes: hlc:CHINAEXTREME06580 or kqi:F1D05_16155 or pfu:PF0728 or cur:cu0263

4. Nadh:Menaquinone Oxidoreductase (rxn11156_c), EC 1.6.5.2
   NADH + H+ + mql7 <=> NAD + Menaquinol  (cytosol)
   Genes: stro:STRMOE7_21900 or pact:CA264_10595

5. rxn03397_c, EC 2.1.1.201
   2-Octaprenyl-6-methoxy-1,4-benzoquinone + S-Adenosyl-L-methionine => 2-Octaprenyl-3-methyl-6-methoxy-1,4-benzoquinone + S-Adenosyl-homocysteine + H+  (cytosol)
   Genes: hlc:CHINAEXTREME06580 or kqi:F1D05_16155 or pfu:PF0728 or cur:cu0263

6. Menf (rxn19940_c), EC 5.4.4.2, 5.4.99.6
   Chorismate <=> Isochorismate  (cytosol)
   Genes: cua:CU7111_0753

7. Sephchc Synthase (rxn17648_c), EC 2.2.1.9
   2-Oxoglutarate + H+ + Isochorismate => 2-Succinyl-5-enolpyruvyl-6-hydroxy-3-cyclohexene-1-carboxylate + CO2  (cytosol)
   Genes: cua:CU7111_0264

8. Tyrosine Transaminase (rxn37937_c), EC 2.6.1.1, 2.6.1.5, 2.6.1.57
   L-Tyrosine + 2-Oxoglutarate <=> p-hydroxyphenylpyruvate + L-Glutamate  (cytosol)
   Genes: cur:cu1175 or cua:CU7111_1860

9. (1R,6R)-6-hydroxy-2-succinylcyclohexa-2,4-diene-1-carboxylate hydrolyase (2-succinylbenzoate-forming) (rxn20471_c), EC 4.2.1.113
   SHCHC => Succinylbenzoate + H2O  (cytosol)
   Genes: cua:CU7111_0261

10. O-Succinylbenzoate:CoA ligase (AMP-forming) (rxn02831_c), EC 6.2.1.26
   Succinylbenzoate + ATP + CoA => Succinylbenzoyl-CoA + PPi + AMP + H+  (cytosol)
   Genes: cua:CU7111_0258

11. Naphthoate Synthase (rxn32673_c), EC 4.1.3.36
   Succinylbenzoyl-CoA + H+ <=> 1,4-Dihydroxy-2-naphthoyl-CoA + H2O  (cytosol)
   Genes: cur:cu0255

12. 1,4-dihydroxy-2-naphthoyl-CoA hydrolase (rxn25494_c), EC 3.1.2.28
   H2O + 1,4-Dihydroxy-2-naphthoyl-CoA => 1-4-Dihydroxy-2-naphthoate + CoA + H+  (cytosol)
   Genes: cur:cu1064

13. rxn04673 (rxn04673_c), EC 2.5.1.-
   1-4-Dihydroxy-2-naphthoate + Phytyl diphosphate => Demethylphylloquinone + CO2 + PPi + 2 H+  (cytosol)
   Genes: cua:CU7111_0250

14. rxn04674 (rxn04674_c), EC 2.1.1.163
   Demethylphylloquinone + S-Adenosyl-L-methionine => Vitamin K1 + S-Adenosyl-homocysteine + H+  (cytosol)
   Genes: hlc:CHINAEXTREME06580 or kqi:F1D05_16155 or pfu:PF0728 or cur:cu0263

15. RXN-2562 (rxn23800_c), EC 2.1.1.95
   delta-Tocopherol + S-Adenosyl-L-methionine => beta-Tocopherol + S-Adenosyl-homocysteine + H+  (cytosol)
   Genes: mmt:Metme_4393

16. S-adenosyl-L-methionine:gamma-tocopherol 5-O-methyltransferase (rxn27334_c), EC 2.1.1.95
   gamma-Tocopherol + S-Adenosyl-L-methionine => Vitamin E + S-Adenosyl-homocysteine + H+  (cytosol)
   Genes: mmt:Metme_4393

Genes: hlc:CHINAEXTREME06580, kqi:F1D05_16155, pfu:PF0728, cur:cu0263, stro:STRMOE7_21900, pact:CA264_10595, cur:cu0255, cur:cu1064, cua:CU7111_0753, cur:cu1175, cua:CU7111_1860, cua:CU7111_0261, cua:CU7111_0258, mmt:Metme_4393, cua:CU7111_0250, cua:CU7111_0264